AGORA2 Campylobacter jejuni subsp jejuni 129 258: Fructose and mannose metabolism
Organism: Campylobacter jejuni subsp jejuni 129 258
6 reactions and 9 genes.

1. D-Fructose 1-Phosphate D-Glyceraldehyde-3-Phosphate-Lyase (FBA2), EC 4.1.2.13
   D-Fructose 1-phosphate ⇌ Dihydroxyacetone phosphate + D-Glyceraldehyde  (cytosol)
   Genes: CJE1_RS06290

2. GDP-D-Mannose Dehydratase (GMAND), EC 4.2.1.47
   GDP-alpha-D-mannose(2-) → GDP-4-dehydro-6-deoxy-alpha-D-mannose(2-) + Water  (cytosol)
   Genes: CJE1_RS00260 or WP_002869408.1

3. GDP-L-Fucose Synthase (GFUCS), EC 1.1.1.271
   GDP-4-dehydro-6-deoxy-alpha-D-mannose(2-) + proton + Nicotinamide adenine dinucleotide phosphate - reduced → GDP-L-fucose(2-) + Nicotinamide adenine dinucleotide phosphate  (cytosol)
   Genes: CJE1_RS00255

4. Phosphomannomutase (PMANM), EC 5.4.2.8
   D-Mannose 1-phosphate ⇌ D-Mannose 6-phosphate  (cytosol)
   Genes: CJE1_RS03455

5. salicylaldehyde:NAD+ oxidoreductase (SCALDOR)
   Water + Nicotinamide adenine dinucleotide + Salicylaldehyde ⇌ 2 proton + Nicotinamide adenine dinucleotide - reduced + Salicylic acid, o-Hydroxybenzoic acid  (cytosol)
   Genes: CJE1_RS03695 or WP_002856173.1

6. xylose isomerase (XYLI2), EC 5.3.1.5
   D-glucose ⇌ D-Fructose  (cytosol)
   Genes: CJE1_RS02395 or WP_002855462.1